Phenylalanine metabolism in Mitsuokella jalaludinii DSM 13811
Subsystem of AGORA2 Mitsuokella jalaludinii DSM 13811, a genome-scale metabolic model of Mitsuokella jalaludinii DSM 13811, version 2.01. It holds 11 reactions and 14 genes.
Reactions are grouped by the subsystem they have in other AGORA2 strains.

1. 3-deoxy-D-arabino-heptulosonate 7-phosphate synthetase, EC 4.1.2.15
   D-Erythrose 4-phosphate + H2O + Phosphoenolpyruvate → 2-Dehydro-3-deoxy-D-arabino-heptonate 7-phosphate + phosphate  (cytoplasm)
   Genes: g.241944.CDS.917 and unknown gene and g.241944.CDS.623
   MetaNetX MNXR1486

2. 3-dehydroquinate synthase, EC 4.2.3.4
   2-Dehydro-3-deoxy-D-arabino-heptonate 7-phosphate → 3-Dehydroquinate + phosphate  (cytoplasm)
   Genes: g.241944.CDS.1916
   MetaNetX MNXR1594

3. 3-dehydroquinate dehydratase, irreversible, EC 4.2.1.10
   3-Dehydroquinate → 3-Dehydroshikimate + H2O  (cytoplasm)
   Genes: g.241944.CDS.1837
   MetaNetX MNXR55233

4. shikimate dehydrogenase, EC 1.1.1.25
   3-Dehydroshikimate + H+ + NADPH ⇌ NADP+ + Shikimate  (cytoplasm)
   Genes: g.241944.CDS.206
   MetaNetX MNXR55917

5. shikimate kinase, EC 2.7.1.71
   ATP + Shikimate → ADP + H+ + Shikimate 5-phosphate  (cytoplasm)
   Genes: g.241944.CDS.1337
   MetaNetX MNXR4842

6. 3-phosphoshikimate 1-carboxyvinyltransferase, EC 2.5.1.19
   Phosphoenolpyruvate + Shikimate 5-phosphate ⇌ 5-O-(1-Carboxyvinyl)-3-phosphoshikimate + phosphate  (cytoplasm)
   Genes: g.241944.CDS.422
   MetaNetX MNXR4464

7. chorismate synthase, EC 4.2.3.5
   5-O-(1-Carboxyvinyl)-3-phosphoshikimate → chorismate + phosphate  (cytoplasm)
   Genes: g.241944.CDS.946
   MetaNetX MNXR1160

8. chorismate mutase, EC 5.4.99.5
   chorismate → Prephenate  (cytoplasm)
   Genes: g.241944.CDS.1535
   MetaNetX MNXR1159

9. L-arogenate:2-oxoglutarate aminotransferase, EC 2.6.1.57
   L-Arogenate + Oxaloacetate ⇌ L-aspartate + Prephenate  (cytoplasm)
   Genes: g.241944.CDS.1235 or g.241944.CDS.883
   MetaNetX MNXR8691

10. prephenate dehydratase, EC 4.2.1.51
   H+ + Prephenate → CO2 + H2O + keto-phenylpyruvate  (cytoplasm)
   Genes: g.241944.CDS.265 or g.241944.CDS.1769
   MetaNetX MNXR4404

11. Phenylalanine Transaminase, EC 2.6.1.1, 2.6.1.42, 2.6.1.5, 2.6.1.57, 2.6.1.58, 2.6.1.9
   2-Oxoglutarate + L-phenylalanine ⇌ L-glutamate + keto-phenylpyruvate  (cytoplasm)
   Genes: g.241944.CDS.883 or g.241944.CDS.1235 or (g.241944.CDS.488 and unknown gene)
   Rhea 25155; KEGG R00694; MetaNetX MNXR102631